# Aminobenzoate degradation - Bacillus mycoides KBAB4
KEGG pathway bwe00627
Organism: Bacillus mycoides KBAB4 (Prokaryotes > Bacteria > Bacilli > Bacillus)
The steps and any description are KEGG's general ones. This genome's genes are matched to them by orthology.
Class: Metabolism > Xenobiotics biodegradation and metabolism

## Reactions
* Parathion => Paraoxon. Parathion + [Reduced NADPH---hemoprotein reductase] + Oxygen <=> Paraoxon + [Oxidized NADPH---hemoprotein reductase] + Sulfur + H2O (R05259, EC 1.14.14.1). Catalysed by cytochrome P450 / NADPH-cytochrome P450 reductase: BcerKBAB4_2936.
* Benzamide => Benzoate. Benzamide + H2O <=> Benzoate + Ammonia (R05590, EC 3.5.1.4). Catalysed by amidase: BcerKBAB4_1921, BcerKBAB4_1796, BcerKBAB4_2541.
* 3-Hydroxy-5-oxohexanoate => 3-Hydroxy-5-oxohexanoyl-CoA. 3-Hydroxy-5-oxohexanoate + Acetyl-CoA <=> 3-Hydroxy-5-oxohexanoyl-CoA + Acetate (R07832, EC 2.8.3.8). Catalysed by acetate CoA/acetoacetate CoA-transferase alpha subunit: BcerKBAB4_2113; acetate CoA/acetoacetate CoA-transferase beta subunit: BcerKBAB4_2114.
